# Cardiolipin Biosynthesis CL(18:1(9Z)/20:3(11Z,14Z,17Z)/22:5(4Z,7Z,10Z,13Z,16Z)/16:1(9Z)) (SMP0654327)

Organism: Rattus norvegicus
Category: Metabolite Pathway / Metabolic

## Summary
Cardiolipin (CL) is an important component of the inner mitochondrial membrane where it constitutes about 20% of the total lipid composition. It is essential for the optimal function of numerous enzymes that are involved in mitochondrial energy metabolism (Wikipedia). Cardiolipin biosynthesis occurs mainly in the mitochondria, but there also exists an alternative synthesis route for CDP-diacylglycerol that takes place in the endoplasmic reticulum. This second route may supplement this pathway. All membrane-localized enzymes are coloured dark green in the image. First, dihydroxyacetone phosphate (or glycerone phosphate) from glycolysis is used by the cytosolic enzyme glycerol-3-phosphate dehydrogenase [NAD(+)] to synthesize sn-glycerol 3-phosphate. Second, the mitochondrial outer membrane enzyme glycerol-3-phosphate acyltransferase esterifies an acyl-group to the sn-1 position of sn-glycerol 3-phosphate to form 1-acyl-sn-glycerol 3-phosphate (lysophosphatidic acid or LPA). Third, the enzyme 1-acyl-sn-glycerol-3-phosphate acyltransferase converts LPA into phosphatidic acid (PA or 1,2-diacyl-sn-glycerol 3-phosphate) by esterifying an acyl-group to the sn-2 position of the glycerol backbone. PA is then transferred to the inner mitochondrial membrane to continue cardiolipin synthesis. Fourth, magnesium-dependent phosphatidate cytidylyltransferase catalyzes the conversion of PA into CDP-diacylglycerol. Fifth, CDP-diacylglycerol--glycerol-3-phosphate 3-phosphatidyltransferase synthesizes phosphatidylglycerophosphate (PGP). Sixth, phosphatidylglycerophosphatase and protein-tyrosine phosphatase dephosphorylates PGP to form phosphatidylglycerol (PG). Last, cardiolipin synthase catalyzes the synthesis of cardiolipin by transferring a phosphatidyl group from a second CDP-diacylglycerol to PG. It requires a divalent metal cation cofactor.

## References
PMID 15057822, PMID 22673903, PMID 15489334, PMID 15632090